Model Exported from COBRA Toolbox (hongzhonglu/yeast_GEM_multi_omics_analysis): Glyoxylate and dicarboxylate metabolism
Organism: Saccharomyces cerevisiae S288C
6 reactions and 2 genes.

reaction | equation | compartment | EC | gene rule | PMID
r_0255: catalase | 2 hydrogen peroxide -> 2 H2O + oxygen | cytoplasm | - | CTT1 | -
r_0256: catalase | 2 hydrogen peroxide -> 2 H2O + oxygen | cytoplasm | - | CTA1 | -
r_4350: 2-phosphoglycolate phosphohydrolase | H2O + 2-phosphoglycolate -> phosphate + glycolate | cytoplasm | - | - | -
r_4410: 3-oxalomalate glyoxylate-lyase (oxaloacetate-forming) | 3-oxalomalate(3-) <-> glyoxylate + oxaloacetate | cytoplasm | - | - | -
r_4571: seed:rxn00681 | CoA + H+ + 2-hydroxyglutarate <-> glyoxylate + H2O + propionyl-CoA | cytoplasm | - | - | -
r_4582: malate/beta-methylmalate synthase | glyoxylate + H2O + propionyl-CoA -> CoA + H+ + (2R,3S)-3-methylmalate | cytoplasm | - | - | -

Genes: CTT1, CTA1